Glycolysis/gluconeogenesis in Listeria monocytogenes J0161
Subsystem of Listeria_monocytogenes_J0161_FSL_R2_499 (opencobra/cobratoolbox), a genome-scale metabolic model of Listeria monocytogenes J0161. It holds 30 reactions and 38 genes.

1. 6-phospho-beta-glucosidase, EC 3.2.1.86
   H2O + Salicin 6-phosphate => 2-(Hydroxymethyl)phenol + D-Glucose 6-phosphate  (cytosol)
   Genes: 393130.11.peg.579 or 393130.11.peg.19 or 393130.11.peg.278 or 393130.11.peg.564 or 393130.11.peg.969 or 393130.11.peg.2905 or 393130.11.peg.289 or 393130.11.peg.787 or 393130.11.peg.2895 or 393130.11.peg.331

2. alpha-D-Glucose 6-phosphate ketol-isomerase, EC 5.1.3.15, 5.3.1.9
   D-Glucose 6-phosphate <=> beta-D-glucose 6-phosphate  (cytosol)
   Genes: 393130.11.peg.2427

3. beta-D-Glucose 6-phosphate ketol-isomerase, EC 5.3.1.9
   beta-D-glucose 6-phosphate <=> D-Fructose 6-phosphate  (cytosol)
   Genes: 393130.11.peg.2427

4. phosphofructokinase, EC 2.7.1.11
   ATP + D-Fructose 6-phosphate => H+ + ADP + D-Fructose 1,6-bisphosphate  (cytosol)
   Genes: 393130.11.peg.1618

5. fructose-bisphosphate aldolase, EC 4.1.2.13
   D-Fructose 1,6-bisphosphate <=> Dihydroxyacetone phosphate + Glyceraldehyde 3-phosphate  (cytosol)
   Genes: 393130.11.peg.2186 or 393130.11.peg.2620

6. triose-phosphate isomerase, EC 5.3.1.1
   Dihydroxyacetone phosphate <=> Glyceraldehyde 3-phosphate  (cytosol)
   Genes: 393130.11.peg.2520 or 393130.11.peg.384

7. glyceraldehyde-3-phosphate dehydrogenase, EC 1.2.1.12, 1.2.1.59
   phosphate + NAD+ + Glyceraldehyde 3-phosphate <=> H+ + NADH + 3-Phospho-D-glyceroyl phosphate  (cytosol)
   Genes: 393130.11.peg.2522

8. phosphoglycerate kinase, EC 2.7.2.3
   ATP + 3-Phospho-D-glycerate <=> ADP + 3-Phospho-D-glyceroyl phosphate  (cytosol)
   Genes: 393130.11.peg.2521

9. fructose-bisphosphatase, EC 3.1.3.11
   H2O + D-Fructose 1,6-bisphosphate => phosphate + D-Fructose 6-phosphate  (cytosol)
   Genes: 393130.11.peg.880

10. glucose-6-phosphate isomerase, EC 5.3.1.9
   D-Glucose 6-phosphate <=> D-Fructose 6-phosphate  (cytosol)
   Genes: 393130.11.peg.2427

11. phosphoglucomutase
   beta D-Glucose 1-phosphate <=> beta-D-glucose 6-phosphate  (cytosol)
   Genes: 393130.11.peg.2962

12. phosphoglucomutase, EC 5.4.2.2, 5.4.2.5, 5.4.2.8
   D-Glucose 1-phosphate <=> D-Glucose 6-phosphate  (cytosol)

13. Salicin 6 phosphate glucohydrolase
   H2O + Salicin 6-phosphate => 2-(Hydroxymethyl)phenol + beta-D-glucose 6-phosphate  (cytosol)
   Genes: 393130.11.peg.579 or 393130.11.peg.19 or 393130.11.peg.278 or 393130.11.peg.564 or 393130.11.peg.969 or 393130.11.peg.2905 or 393130.11.peg.289 or 393130.11.peg.787 or 393130.11.peg.2895 or 393130.11.peg.331

14. Arbutin 6-phosphate glucohydrolase, EC 3.2.1.86
   H2O + Arbutin 6-phosphate => D-Glucose 6-phosphate + Hydroquinone  (cytosol)
   Genes: 393130.11.peg.579 or 393130.11.peg.19 or 393130.11.peg.278 or 393130.11.peg.564 or 393130.11.peg.969 or 393130.11.peg.2905 or 393130.11.peg.289 or 393130.11.peg.787 or 393130.11.peg.2895 or 393130.11.peg.331

15. Arbutin 6-phosphate glucohydrolase
   H2O + Arbutin 6-phosphate => beta-D-glucose 6-phosphate + Hydroquinone  (cytosol)
   Genes: 393130.11.peg.579 or 393130.11.peg.19 or 393130.11.peg.278 or 393130.11.peg.564 or 393130.11.peg.969 or 393130.11.peg.2905 or 393130.11.peg.289 or 393130.11.peg.787 or 393130.11.peg.2895 or 393130.11.peg.331

16. alcohol dehydrogenase (ethanol), EC 1.1.1.1, 1.1.1.71
   NAD+ + ethanol <=> H+ + acetaldehyde + NADH  (cytosol)
   Genes: 393130.11.peg.1681 or 393130.11.peg.1212 or 393130.11.peg.821

17. 6-phospho-beta-glucosidase
   H2O + 6-Phospho-beta-D-glucosyl-(1,4)-D-glucose => D-Glucose 6-phosphate + D-glucose  (cytosol)
   Genes: 393130.11.peg.579 or 393130.11.peg.19 or 393130.11.peg.278 or 393130.11.peg.564 or 393130.11.peg.969 or 393130.11.peg.2905 or 393130.11.peg.289 or 393130.11.peg.787 or 393130.11.peg.2895 or 393130.11.peg.331

18. aldose 1-epimerase (glucose), reversible
   beta D-glucose <=> D-glucose  (cytosol)
   Genes: 393130.11.peg.2539

19. hexokinase (D-glucose:ATP), EC 2.7.1.1, 2.7.1.2
   ATP + D-glucose => H+ + D-Glucose 6-phosphate + ADP  (cytosol)
   Genes: 393130.11.peg.1383

20. enolase, EC 4.2.1.11
   D-Glycerate 2-phosphate <=> H2O + Phosphoenolpyruvate  (cytosol)
   Genes: 393130.11.peg.2518

21. pyruvate kinase, EC 2.7.1.40
   H+ + Phosphoenolpyruvate + ADP => ATP + pyruvate  (cytosol)
   Genes: 393130.11.peg.1617

22. L-lactate dehydrogenase, EC 1.1.1.27
   NAD+ + (S)-lactate <=> H+ + NADH + pyruvate  (cytosol)
   Genes: 393130.11.peg.219 or 393130.11.peg.1581 or 393130.11.peg.1712

23. pyruvate dehydrogenase (lipoamide), EC 1.2.4.1
   H+ + pyruvate + lipoamide => CO2 + S-Acetyldihydrolipoamide  (cytosol)

24. pyruvate dehydrogenase (dihydrolipoamide) reversible, EC 2.3.1.12, 2.3.1.168
   CoA + S-Acetyldihydrolipoamide <=> dihydrolipoamide + Acetyl-CoA  (cytosol)
   Genes: 393130.11.peg.1109

25. pyruvate dehydrogenase (dihydrolipoamide dehydrogenase)
   dihydrolipoamide + NAD+ => H+ + NADH + lipoamide  (cytosol)
   Genes: 393130.11.peg.1415 or 393130.11.peg.1110

26. Pyruvate,phosphate dikinase., EC 2.7.9.1
   phosphate + ATP + pyruvate => H+ + AMP + Diphosphate + Phosphoenolpyruvate  (cytosol)
   Genes: 393130.11.peg.1914

27. fructose-1-phosphate kinase, EC 2.7.1.56
   ATP + D-Fructose 1-phosphate => H+ + ADP + D-Fructose 1,6-bisphosphate  (cytosol)
   Genes: 393130.11.peg.2145 or 393130.11.peg.2396

28. ATPD-glucose 6-phosphotransferase
   ATP + beta D-glucose => H+ + beta-D-glucose 6-phosphate + ADP  (cytosol)
   Genes: 393130.11.peg.1383

29. Phosphofructokinase, EC 2.7.1.11, 2.7.1.144, 2.7.1.56
   ATP + D-Tagatose 6-phosphate => H+ + ADP + D-Tagatose 1,6-biphosphate  (cytosol)
   Genes: 393130.11.peg.1618 or (393130.11.peg.2145 and (393130.11.peg.2396 or 393130.11.peg.2145))

30. phosphoglycerate mutase, EC 5.4.2.1, 5.4.2.11, 5.4.2.12
   D-Glycerate 2-phosphate <=> 3-Phospho-D-glycerate  (cytosol)
   Genes: 393130.11.peg.2519 or 393130.8.peg.947

Genes: 393130.11.peg.579, 393130.11.peg.19, 393130.11.peg.278, 393130.11.peg.564, 393130.11.peg.969, 393130.11.peg.2905, 393130.11.peg.289, 393130.11.peg.787, 393130.11.peg.2895, 393130.11.peg.331, 393130.11.peg.1681, 393130.11.peg.1212, 393130.11.peg.821, 393130.11.peg.2518, 393130.11.peg.2186, 393130.11.peg.2620, 393130.11.peg.880, 393130.11.peg.2145, 393130.11.peg.2396, 393130.11.peg.2427, 393130.11.peg.2539, 393130.11.peg.2522, 393130.11.peg.1383, 393130.11.peg.219, 393130.11.peg.1581, 393130.11.peg.1712, 393130.11.peg.1109, 393130.11.peg.1415, 393130.11.peg.1110, 393130.11.peg.1618, 393130.11.peg.2521, 393130.11.peg.2519, 393130.8.peg.947, 393130.11.peg.2962, 393130.11.peg.1914, 393130.11.peg.1617, 393130.11.peg.2520, 393130.11.peg.384